Citric Acid Cycle in an organism or community that the file does not name
Subsystem of NP_bin_6_pep (JianfengLiu1/Biohydrogen_GEMs_iMeta), a genome-scale metabolic model of an organism or community that the file does not name. It holds 7 reactions and 5 genes.
The model file names no subsystems; reactions are grouped by the subsystem or pathway that their identifiers have in BiGG, VMH, KEGG or MetaCyc, so a group may be only a fragment of its pathway.

- Acetyl-CoA + H2O + Oxaloacetate -> Citrate + CoA + H+ in the cytosol. Citrate synthase (EC 2.3.3.1, 2.3.3.16, 2.3.3.3), encoded by NP_bin_6_GM001106.
- Citrate <-> Isocitrate in the cytosol. Aconitate hydratase (EC 4.2.1.3), encoded by NP_bin_6_GM000760.
- Cis-Aconitate + H2O <-> Isocitrate in the cytosol. Aconitase (half-reaction B, Isocitrate hydro-lyase) (EC 4.2.1.3), encoded by NP_bin_6_GM000760.
- Isocitrate + NADP+ <-> 2-Oxoglutarate + CO2 + NADPH in the cytosol. Isocitrate dehydrogenase (NADP) (EC 1.1.1.42), encoded by NP_bin_6_GM000751.
- Citrate <-> Cis-Aconitate + H2O in the cytosol. Aconitase (half-reaction A, Citrate hydro-lyase) (EC 4.2.1.3), encoded by NP_bin_6_GM000760.
- Fumarate + H2O <-> L-Malate in the cytosol. Fumarase (EC 4.2.1.2), encoded by NP_bin_6_GM000770 or (NP_bin_6_GM000770 and NP_bin_6_GM001081).
- ATP + CoA + Succinate <-> ADP + Phosphate + Succinyl-CoA in the cytosol. Succinyl-CoA synthetase (ADP-forming) (EC 6.2.1.5), no gene assigned.